Exchange and demand reactions in Microcystis aeruginosa
Subsystem of Microcystis_aeruginosa_SPC_777_net_KBase_model (jackmeersman/ComputationalBiologyResearch), a genome-scale metabolic model of Microcystis aeruginosa. It holds 75 reactions.

Boundary reactions, extracellular_0, both ways: H+; Pb; L-alanylglycine; ala-L-Thr-L; ala-L-glu-L; Cd2+; H2O; L-Glutamate; Na+; Ca2+; Cu2+; L-Leucine; Cys-Gly; NH3; hexanesulfonate; Fe2+; Gly-Met; Phosphate; Zn2+; ala-L-asp-L; ethanesulfonate; Taurine; Gly-Phe; Spermidine; Gly-Cys; Putrescine; Gly-Gln; Citrate; fe3; Mg; K+; L-Lactate; Arsenate; Isethionate; butanesulfonate; BET; Gly-Tyr; Sulfate; L-Proline; Co2+; Cl-; Hg2+; Ala-Leu; L-Cysteate; gly-asp-L; Fe(III)dicitrate; MOPS; Sulfoacetate; gly-pro-L; H2S2O3; Gly-Leu; L-Isoleucine; BIOT; Mn2+; O2; gly-glu-L; methanesulfonate; Ala-Gln; Arsenite; L-Glutamine; met-L-ala-L; L-Valine; gly-asn-L; Ala-His; CO2; Menaquinone 7; NADP; ocdca; Thiamine phosphate; meso-2,6-Diaminopimelate; Riboflavin; Myristic acid; Folate.

Boundary reactions, cytosol_0, both ways: glycogen(n-1); Biomass.